AGORA2 Eubacterium cellulosolvens LD2006: Fructose and mannose metabolism
Organism: Eubacterium cellulosolvens LD2006
7 reactions and 8 genes.

1. D-Fructose 1-Phosphate D-Glyceraldehyde-3-Phosphate-Lyase (FBA2), EC 4.1.2.13
   D-Fructose 1-phosphate <=> Dihydroxyacetone phosphate + D-Glyceraldehyde  (cytosol)
   Genes: T358_RS0102820

2. Rhamnulose-1-phosphate aldolase (RMPA), EC 4.1.2.19
   L-Rhamnulose 1-phosphate <=> Dihydroxyacetone phosphate + (S)-lactaldehyde  (cytosol)
   Genes: T358_RS0109115 or T358_RS15540

3. Hexokinase (D-Fructose:ATP) (HEX7), EC 2.7.1.1, 2.7.1.4
   ATP + D-Fructose => ADP + D-Fructose 6-phosphate + H+  (cytosol)
   Genes: T358_RS0113020

4. Alpha-galactosidase (EC 3.2.1.22) (MANA4)
   H2O + mannotriose (beta-1,4) <=> D-Galactose + Melibiose  (cytosol)
   Genes: T358_RS0112860

5. Phosphomannomutase (PMANM), EC 5.4.2.8
   D-Mannose 1-phosphate <=> D-Mannose 6-phosphate  (cytosol)
   Genes: T358_RS0103850

6. L-rhamnose isomerase (RMI), EC 5.3.1.14
   L-Rhamnose <=> L-Rhamnulose  (cytosol)
   Genes: T358_RS0109110

7. rhamnulokinase (RMK), EC 2.7.1.5
   ATP + L-Rhamnulose => ADP + H+ + L-Rhamnulose 1-phosphate  (cytosol)
   Genes: T358_RS0109120